EMBL GEMs Yersinia enterocolitica subsp enterocolitica 8081: Mannan Metabolism
Organism: Yersinia enterocolitica subsp enterocolitica 8081
3 reactions and 1 gene.
The model file names no subsystems; reactions are grouped by the subsystem or pathway that their identifiers have in BiGG, VMH, KEGG or MetaCyc, so a group may be only a fragment of its pathway.

- 149 H2O + Galactomannan (n=600 repeat units mannose, alpha-1,4 man) -> 150 Galactomannan(n=4 repeat units mannose, alpha-1,4 man) in the extracellular space. Hydrolysis of galactomannan (extracellular), encoded by YP_001008241.1.
- 99 H2O + Galactomannan (n=600 repeat units mannose, alpha-1,4 man) -> 100 Galactomannan(n=6 repeat units mannose, alpha-1,4 man) in the extracellular space. Hydrolysis of galactomannan (extracellular), encoded by YP_001008241.1.
- 124 H2O + Galactomannan (n=600 repeat units mannose, alpha-1,4 man) -> 75 Galactomannan(n=4 repeat units mannose, alpha-1,4 man) + 50 Galactomannan(n=6 repeat units mannose, alpha-1,4 man) in the extracellular space. Hydrolysis of galactomannan (extracellular), encoded by YP_001008241.1.